1311.983 (emmamglass/PATHGENN): Xylene degradation
Organism: Streptococcus agalactiae
7 reactions and 4 genes.
The model file names no subsystems; reactions are grouped by the subsystem or pathway that their identifiers have in BiGG, VMH, KEGG or MetaCyc, so a group may be only a fragment of its pathway.
Gene identifiers with a prefix, such as sfd:USDA257_c54430, appear to be sequence matches in KEGG and can belong to other species.

reaction | equation | compartment | EC | gene rule | PMID
rxn03603_c: rxn03603 | Toluate + NADPH + O2 + H+ -> 4-Methylcyclohexa-3,5-diene-1,2-cis-diol-1-carboxylic acid + NADP | cytosol | 1.14.12.- | sfd:USDA257_c54430 | -
rxn03728_c: rxn03728 | o-Toluate + NADH + O2 + H+ -> 1,2-Dihydroxy-6-methylcyclohexa-3,5-dienecarboxylate + NAD | cytosol | 1.14.12.- | sfd:USDA257_c54430 | -
rxn03602_c: benzoate 1,2-dioxygenase | NADH + O2 + H+ + Toluate -> 4-Methylcyclohexa-3,5-diene-1,2-cis-diol-1-carboxylic acid + NAD | cytosol | 1.14.12.- | sfd:USDA257_c54430 | -
rxn03936_c: benzoate 1,2-dioxygenase | m-toluate + NADH + O2 + H+ -> 1,2-Dihydroxy-3-methylcyclohexa-3,5-dienecarboxylate + NAD | cytosol | 1.14.12.- | sfd:USDA257_c54430 | -
rxn03607_c: 4-Methylcatechol:oxygen 2,3-oxidoreductase(decyclizing) | 4-Methylcatechol + O2 -> 2-Hydroxy-5-methyl-cis,cis-muconic semialdehyde + H+ | cytosol | 1.13.11.2 | sagt:GBSCOH1_1881 or eth:CK496_10550 | -
rxn02861_c: 3-Methylcatechol:oxygen 2,3-oxidoreductase(decyclizing) | 3-Methylcatechol + O2 -> 2-Hydroxy-6-oxo-hept-2,4-dienoate + H+ | cytosol | 1.13.11.2 | sagt:GBSCOH1_1881 or eth:CK496_10550 | -
rxn03690_c: 2-Hydroxy-5-Methyl-Cis,Cis-Muconate 2-Oxo-5-Methyl-Cis-Muconate Isomerase | 2-Hydroxy-5-methyl-cis,cis-muconate <-> 2-Oxo-5-methyl-cis-muconate | cytosol | 5.3.2.- | sag:SAG1079 | -

Genes: sfd:USDA257_c54430, sagt:GBSCOH1_1881, eth:CK496_10550, sag:SAG1079